837.134 (emmamglass/reconstructor): Lysine degradation
Organism: Porphyromonas gingivalis
6 reactions and 7 genes.
The model file names no subsystems; reactions are grouped by the subsystem or pathway that their identifiers have in BiGG, VMH, KEGG or MetaCyc, so a group may be only a fragment of its pathway.
Gene identifiers with a prefix, such as pgi:PG_1067, appear to be sequence matches in KEGG and can belong to other species.

1. L-3-Aminobutyryl-CoA ammonia-lyase, EC 4.3.1.14
   L-3-Aminobutyryl-CoA → Crotonyl-CoA + NH3  (cytosol)
   Genes: pgi:PG_1067

2. D-2,6-Diaminohexanoic acid 5,6-aminomutase, EC 5.4.3.4
   D-Lysine ⇌ 2,5-Diaminohexanoate  (cytosol)
   Genes: pgi:PG_1073 or pgi:PG_1074

3. Butanoyl-CoA:acetoacetate CoA-transferase, EC 2.8.3.9
   Acetoacetate + Butyryl-CoA ⇌ Acetoacetyl-CoA + Butyrate  (cytosol)
   Genes: pgi:PG_1066 or pgi:PG_1075

4. L-Lysine 2,3-aminomutase, EC 5.4.3.2
   L-Lysine ⇌ L-beta-Lysine  (cytosol)
   Genes: pgi:PG_1070

5. (3S)-3,6-Diaminohexanoate 5,6-aminomutase, EC 5.4.3.3
   L-beta-Lysine ⇌ (3S,5S)-3,5-Diaminocaproate  (cytosol)
   Genes: pgi:PG_1073 or pgi:PG_1074

6. L-erythro-3,5-diaminohexanoate:NAD+ oxidoreductase (deaminating), EC 1.4.1.11
   H2O + NAD + (3S,5S)-3,5-Diaminocaproate ⇌ (S)-5-Amino-3-oxohexanoate + NADH + NH3 + H+  (cytosol)
   Genes: pgi:PG_1069

Genes: pgi:PG_1067, pgi:PG_1073, pgi:PG_1074, pgi:PG_1069, pgi:PG_1066, pgi:PG_1075, pgi:PG_1070